# Phospholipid Biosynthesis CL(17:0cycw7/15:0cycw5/17:0cycw7/14:0) (SMP0121979, PW123287)

Organism: Pseudomonas aeruginosa
Category: Metabolite Pathway / Metabolic
Propagated by homology from SMP0001669

## Description
Phospholipids are membrane components in P. aeruginosa. All phospholipids contain sn-glycerol-3-phosphate esterified with fatty acids at the sn-1 and sn-2 positions. The reaction starts from a glycerone phosphate (dihydroxyacetone phosphate) produced in glycolysis. The glycerone phosphate is transformed into an sn-glycerol 3-phosphate (glycerol 3 phosphate) by NADPH-driven glycerol-3-phosphate dehydrogenase. sn-Glycerol 3-phosphate is transformed to a 1-acyl-sn-glycerol 3-phosphate (lysophosphatidic acid). This can be achieved by an sn-glycerol-3-phosphate acyltransferase that interacts either with a long-chain acyl-CoA or with an acyl-[acp]. The 1-acyl-sn-glycerol 3-phosphate is transformed into a 1,2-diacyl-sn-glycerol 3-phosphate (phosphatidic acid) through a 1-acylglycerol-3-phosphate O-acyltransferase. This compound is then converted into a CPD-diacylglycerol through a CTP phosphatidate cytididyltransferase. CPD-diacylglycerol can be transformed either into an L-1-phosphatidylserine or an L-1-phosphatidylglycerol-phosphate through a phosphatidylserine synthase or a phosphatidylglycerophosphate synthase, respectively. The L-1-phosphatidylserine transforms into L-1-phosphatidylethanolamine through a phosphatidylserine decarboxylase. On the other hand, L-1-phosphatidylglycerol-phosphate gets transformed into an L-1-phosphatidyl-glycerol through a phosphatidylglycerophosphatase. These 2 products combine to produce a cardiolipin and an ethanolamine. The L-1 phosphatidyl-glycerol can also interact with cardiolipin synthase resulting in a glycerol and a cardiolipin.

## Reactions and transport
1. Dihydroxyacetone phosphate + Hydrogen Ion + NADPH => NADP + Glycerol 3-phosphate; enzyme: glycerol-3-phosphate dehydrogenase (aerobic); EC 1.1.1.94
2. CDP-DG(17:0cycw7/14:0) + Glycerol 3-phosphate => Cytidine monophosphate + Hydrogen Ion + PGP(17:0cycw7/14:0); EC 2.7.8.5
3. Water + PGP(17:0cycw7/14:0) => PG(17:0cycw7/14:0) + Phosphate; enzyme: phosphatidylglycerophosphatase
4. PG(17:0cycw7/14:0) + PG(17:0cycw7/15:0cycw5) => Glycerol + CL(17:0cycw7/15:0cycw5/17:0cycw7/14:0); enzyme: cardiolipin synthase (clsA); EC 2.7.8.-
5. 9,10-Methylenehexadecanoyl-CoA + Glycerol 3-phosphate => Coenzyme A + LPA(17:0cycw7/0:0); enzyme: Glycerol-3-phosphate acyltransferase (plsB)
6. LPA(17:0cycw7/0:0) + 9,10-Methylenetetradecanoyl-CoA => Coenzyme A + PA(17:0cycw7/15:0cycw5)
7. Cytidine triphosphate + Hydrogen Ion + PA(17:0cycw7/15:0cycw5) => CDP-DG(17:0cycw7/15:0cycw5) + Pyrophosphate
8. L-Serine + CDP-DG(17:0cycw7/15:0cycw5) => Cytidine monophosphate + Hydrogen Ion + PS(17:0cycw7/15:0cycw5)
9. Hydrogen Ion + PS(17:0cycw7/15:0cycw5) => Carbon dioxide + PE(17:0cycw7/15:0cycw5); enzyme: Phosphatidylserine decarboxylase proenzyme (psd)
10. PG(17:0cycw7/14:0) + PE(17:0cycw7/15:0cycw5) => Ethanolamine + CL(17:0cycw7/15:0cycw5/17:0cycw7/14:0)
11. LPA(17:0cycw7/0:0) + acyl-[acp] => a holo-[acyl-carrier protein] + PA(17:0cycw7/15:0cycw5); EC 2.3.1.51
12. acyl-[acp] + Glycerol 3-phosphate => LPA(17:0cycw7/0:0) + a holo-[acyl-carrier protein]; enzyme: Glycerol-3-phosphate acyltransferase (plsB); EC 2.3.1.15

## Linked pathways
Glycolysis and Pyruvate Dehydrogenase (SMP0000807) via Dihydroxyacetone phosphate

## Proteins
Cardiolipin synthase A (clsA, B7V5T6); acyl-[acp]; Phosphatidylserine decarboxylase proenzyme (psd, A6VD70); Glycerol-3-phosphate acyltransferase (plsB, B7V2U0)

## Metabolites
9,10-Methylenehexadecanoyl-CoA; 9,10-Methylenetetradecanoyl-CoA; CDP-DG(17:0cycw7/14:0); CDP-DG(17:0cycw7/15:0cycw5); CL(17:0cycw7/15:0cycw5/17:0cycw7/14:0); Carbon dioxide; Coenzyme A; Cytidine monophosphate; Cytidine triphosphate; Dihydroxyacetone phosphate; Ethanolamine; Glycerol; Glycerol 3-phosphate; Hydrogen Ion; L-Serine; LPA(17:0cycw7/0:0); NADP; NADPH; PA(17:0cycw7/15:0cycw5); PE(17:0cycw7/15:0cycw5); PG(17:0cycw7/14:0); PG(17:0cycw7/15:0cycw5); PGP(17:0cycw7/14:0); PS(17:0cycw7/15:0cycw5); Phosphate; Pyrophosphate; Water; a holo-[acyl-carrier protein]

## References
PMID 17038190, PMID 28767643, PMID 8654980, PMID 10984043, PMID 19047519